One subsystem of Oscillatoria-nigro-viridis (paromita98/RECONSTRUCTION-OF-GENOME-SCALE-METABOLIC-MODEL), a genome-scale metabolic model of an organism or community that the file does not name: 9 reactions and 3 genes.

- 3 H2O + GTP → PPi + 3 H+ + Formate + 2,5-Diamino-6-(5'-phosphoribosylamino)-4-pyrimidineone in the cytosol. GTP 7,8-8,9-dihydrolase (diphosphate-forming) (EC 3.5.4.25), encoded by NC_019729_1_6769819_6771420.
- H2O + H+ + 2,5-Diamino-6-(5'-phosphoribosylamino)-4-pyrimidineone → NH3 + 5-Amino-6--5-phosphoribosylaminouracil in the cytosol. 2,5-Diamino-6-hydroxy-4-(5-phosphoribosylamino)-pyrimidine 2-aminohydrolase (EC 3.5.4.26), encoded by NC_019729_1_2073899_2072826.
- D-Ribulose5-phosphate → H+ + Formate + 3-4-dihydroxy-2-butanone4-phosphate in the cytosol. D-ribulose 5-phosphate formate-lyase (L-3,4-dihydroxybutan-2-one 4-phosphate-forming) (EC 4.1.99.12), encoded by NC_019729_1_6769819_6771420.
- 4--1-D-Ribitylamino-5-aminouracil + 3-4-dihydroxy-2-butanone4-phosphate ⇌ 2 H2O + Phosphate + H+ + 6-7-Dimethyl-8--1-D-ribityllumazine in the cytosol. 5-amino-6-(D-ribitylamino)uracil butanedionetransferase (EC 2.5.1.78), no gene assigned.
- H+ + 2 6-7-Dimethyl-8--1-D-ribityllumazine → Riboflavin + 4--1-D-Ribitylamino-5-aminouracil in the cytosol. 6,7-Dimethyl-8-(1-D-ribityl)lumazine:6,7-dimethyl-8-(1-D-ribityl)lumazine 2,3-butanediyltransferase (EC 2.5.1.9), no gene assigned.
- Riboflavin + ATP → H+ + ADP + FMN in the cytosol. ATP:riboflavin 5'-phosphotransferase (EC 2.7.1.26), encoded by NC_019729_1_3376990_3377853.
- ATP + FMN ⇌ PPi + FAD in the cytosol. ATP:FMN adenylyltransferase (EC 2.7.7.2), encoded by NC_019729_1_3376990_3377853.
- H2O + H+ + 2,5-diamino-6-ribitylamino-4(3H)-pyrimidinone 5'-phosphate → NH3 + 5-Amino-6--5-phosphoribitylaminouracil in the cytosol. 2,5-diamino-6-ribitylamino-4(3H)-pyrimidinone 5'-phosphate deaminase (EC 3.5.4.26), encoded by NC_019729_1_2073899_2072826.
- H2O + 5-Amino-6--5-phosphoribitylaminouracil → Phosphate + 4--1-D-Ribitylamino-5-aminouracil in the cytosol. pyrimidine phosphatase (EC 3.1.3.104), no gene assigned.

Subsystem: flavin biosynthesis III (fungi)